# Methane metabolism - Methylorubrum extorquens PA1
KEGG pathway mex00680
Organism: Methylorubrum extorquens PA1 (Prokaryotes > Bacteria > Alphaproteobacteria > Methylorubrum)
Projected from a reference pathway through KEGG orthologs, so not all of it need apply to this organism.
Class: Metabolism > Energy metabolism

Methane is metabolized principally by methanotrophs and methanogens in the global carbon cycle. Methanotrophs consume methane as the only source of carbon, while methanogens produce methane as a metabolic byproduct. Methylotrophs, which are microorganisms that can obtain energy for growth by oxidizing one-carbon compounds, such as methanol and methane, are situated between methanotrophs and methanogens. Methanogens can obtain energy for growth by converting a limited number of substrates to methane under anaerobic conditions. Three types of methanogenic pathways are known: CO2 to methane, methanol to methane, and acetate to methane. Methanogens use 2-mercaptoethanesulfonate (CoM; coenzyme M) as the terminal methyl carrier in methanogenesis and have four enzymes for CoM biosynthesis. Coenzyme B-Coenzyme M heterodisulfide reductase (Hdr), requiring for the final reaction steps of methanogenic pathway, is divided into two types: cytoplasmic HdrABC in most methanogens and membrane-bound HdrED in Methanosarcina species. In methanotrophs and methyltrophs methane is oxidized to form formaldehyde, which is at the diverging point for further oxidation to CO2 for energy source and assimilation for biosynthesis. There are three pathways that convert formaldehyde to C2 or C3 compounds: serine pathway, ribulose monophosphate pathway, and xylulose monophosphate pathway. The first two pathways are found in prokaryotes and the third is found in yeast. As a special case of methylotrophs, various amines can be used as carbon sources in trimethylamine metabolism.

Formaldehyde assimilation, serine pathway (module M00346, complete in this genome):
Step 1: Glycine => L-Serine. 5,10-Methylenetetrahydrofolate + Glycine + H2O <=> Tetrahydrofolate + L-Serine (R00945, EC 2.1.2.1). Catalysed by glycine hydroxymethyltransferase: Mext_3171.
Step 2: L-Serine => Hydroxypyruvate. L-Serine + Glyoxylate <=> Hydroxypyruvate + Glycine (R00588, EC 2.6.1.45). Catalysed by alanine-glyoxylate transaminase / serine-glyoxylate transaminase / serine-pyruvate transaminase: Mext_1795, Mext_4200.
Step 3: Hydroxypyruvate => D-Glycerate. D-Glycerate + NAD+ <=> Hydroxypyruvate + NADH + H+ (R01388, EC 1.1.1.29). Catalysed by glycerate dehydrogenase: Mext_1796.
Step 4: D-Glycerate => 2-Phospho-D-glycerate. D-Glycerate + ATP <=> 2-Phospho-D-glycerate + ADP (R08572, EC 2.7.1.165). Catalysed by glycerate 2-kinase: Mext_0771, Mext_2747.
Step 5: 2-Phospho-D-glycerate <=> Phosphoenolpyruvate. 2-Phospho-D-glycerate <=> Phosphoenolpyruvate + H2O (R00658, EC 4.2.1.11). Catalysed by enolase 1/2/3: Mext_2784.
Step 6: Phosphoenolpyruvate => Oxaloacetate. Orthophosphate + Oxaloacetate <=> H2O + Phosphoenolpyruvate + CO2 (R00345, EC 4.1.1.31). Catalysed by phosphoenolpyruvate carboxylase: Mext_1801, Mext_4533.
Step 7: Oxaloacetate => (S)-Malate. (S)-Malate + NAD+ <=> Oxaloacetate + NADH + H+ (R00342, EC 1.1.1.37). Catalysed by malate dehydrogenase: Mext_1643.
Step 8: (S)-Malate => L-Malyl-CoA. ATP + (S)-Malate + CoA <=> ADP + Orthophosphate + L-Malyl-CoA (R01256, EC 6.2.1.9). Catalysed by malate-CoA ligase subunit alpha: Mext_1800; malate-CoA ligase subunit beta: Mext_1799.
Step 9: L-Malyl-CoA => Glyoxylate. L-Malyl-CoA <=> Acetyl-CoA + Glyoxylate (R00473, EC 4.1.3.24). Catalysed by malyl-CoA/(S)-citramalyl-CoA lyase: Mext_1802, Mext_3917.
Step 10: Glyoxylate => Glycine. Reaction R00588 (Mext_1795, Mext_4200), as in step 2 of module M00346.

Serine biosynthesis, glycerate-3P => serine (module M00020, complete in this genome):
Step 1: 3-Phospho-D-glycerate => 3-Phosphonooxypyruvate. 3-Phospho-D-glycerate + NAD+ <=> 3-Phosphonooxypyruvate + NADH + H+ (R01513, EC 1.1.1.95). Catalysed by D-3-phosphoglycerate dehydrogenase / 2-oxoglutarate reductase: Mext_0213, Mext_0660.
Step 2: 3-Phosphonooxypyruvate => O-Phospho-L-serine. O-Phospho-L-serine + 2-Oxoglutarate <=> 3-Phosphonooxypyruvate + L-Glutamate (R04173, EC 2.6.1.52). Catalysed by phosphoserine aminotransferase: Mext_0659.
Step 3: O-Phospho-L-serine => L-Serine. O-Phospho-L-serine + H2O <=> L-Serine + Orthophosphate (R00582, EC 3.1.3.3). Catalysed by phosphoserine phosphatase: Mext_2655.

Methanofuran biosynthesis (module M00935, partly present):
Step 1: D-Glyceraldehyde 3-phosphate => (5-Formylfuran-3-yl)methyl phosphate. (5-Formylfuran-3-yl)methyl phosphate + Orthophosphate + 2 H2O <=> 2 D-Glyceraldehyde 3-phosphate (R10935, EC 4.2.3.153). Catalysed by (5-formylfuran-3-yl)methyl phosphate synthase: Mext_1844.
Step 2: (5-Formylfuran-3-yl)methyl phosphate => [5-(Aminomethyl)furan-3-yl]methyl phosphate. Reaction R11038. No gene is listed for this step.
Step 3: [5-(Aminomethyl)furan-3-yl]methyl phosphate => [5-(Aminomethyl)furan-3-yl]methyl diphosphate. [5-(Aminomethyl)furan-3-yl]methyl phosphate + ATP <=> [5-(Aminomethyl)furan-3-yl]methyl diphosphate + ADP (R11039, EC 2.7.4.31). Catalysed by 5-(aminomethyl)-3-furanmethanol phosphate kinase: Mext_1843.
Step 4: New starting compound: L-Tyrosine => Tyramine. Reaction R00736. No gene is listed for this step.
Step 5: Tyramine => gamma-Glutamyltyramine. Reaction R10902. No gene is listed for this step.
Step 6: [5-(Aminomethyl)furan-3-yl]methyl diphosphate + gamma-Glutamyltyramine => (4-{4-[2-(gamma-L-Glutamylamino)ethyl]phenoxymethyl}furan-2-yl)methanamine. [5-(Aminomethyl)furan-3-yl]methyl diphosphate + gamma-Glutamyltyramine <=> (4-{4-[2-(gamma-L-Glutamylamino)ethyl]phenoxymethyl}furan-2-yl)methanamine + Diphosphate (R11040, EC 2.5.1.131). Catalysed by (4-(4-[2-(gamma-L-glutamylamino)ethyl]phenoxymethyl)furan-2-yl)methanamine synthase: Mext_1836.

Formaldehyde assimilation, xylulose monophosphate pathway (module M00344, partly present):
Step 1: Formaldehyde => Glycerone. Reaction R01440. No gene is listed for this step.
Step 2: Glycerone => Glycerone phosphate. Reaction R01011. No gene is listed for this step.
Step 3: Glycerone phosphate <=> D-Fructose 1,6-bisphosphate. D-Fructose 1,6-bisphosphate <=> Glycerone phosphate + D-Glyceraldehyde 3-phosphate (R01068, EC 4.1.2.13). Catalysed by fructose-bisphosphate aldolase, class II: Mext_2369.
Step 4: D-Fructose 1,6-bisphosphate => D-Fructose 6-phosphate. D-Fructose 1,6-bisphosphate + H2O <=> D-Fructose 6-phosphate + Orthophosphate (R00762, EC 3.1.3.11). Catalysed by fructose-1,6-bisphosphatase I: Mext_0979; fructose-1,6-bisphosphatase II / sedoheptulose-1,7-bisphosphatase: Mext_1966.

Further reactions:
CO2 => Formylmethanofuran. Formylmethanofuran + 2 Oxidized ferredoxin + H2O <=> Methanofuran + 2 Reduced ferredoxin + CO2 + 2 H+ (R03015, EC 1.2.7.12). Catalysed by formylmethanofuran dehydrogenase subunit A: Mext_1826; formylmethanofuran dehydrogenase subunit B: Mext_1827; formylmethanofuran dehydrogenase subunit C: Mext_1824.
Formylmethanofuran => 5-Formyl-5,6,7,8-tetrahydromethanopterin. Formylmethanofuran + 5,6,7,8-Tetrahydromethanopterin <=> Methanofuran + 5-Formyl-5,6,7,8-tetrahydromethanopterin (R03390, EC 2.3.1.101). Catalysed by formylmethanofuran--tetrahydromethanopterin N-formyltransferase: Mext_1825.
5-Formyl-5,6,7,8-tetrahydromethanopterin <=> 5,10-Methenyltetrahydromethanopterin. 5,10-Methenyltetrahydromethanopterin + H2O <=> 5-Formyl-5,6,7,8-tetrahydromethanopterin + H+ (R03464, EC 3.5.4.27). Catalysed by methenyltetrahydromethanopterin cyclohydrolase: Mext_1831.
Acetate <=> Acetyl phosphate. ATP + Acetate <=> ADP + Acetyl phosphate (R00315, EC 2.7.2.1). Catalysed by acetate kinase: Mext_0053, Mext_0563, Mext_1136.
Acetyl phosphate <=> Acetyl-CoA. Acetyl-CoA + Orthophosphate <=> CoA + Acetyl phosphate (R00230, EC 2.3.1.8). Catalysed by phosphate acetyltransferase: Mext_0052.
Acetate <=> Acetyl-CoA. ATP + Acetate + CoA <=> AMP + Diphosphate + Acetyl-CoA (R00235, EC 6.2.1.1). Catalysed by acetyl-CoA synthetase: Mext_2562, Mext_4434.
(2R)-3-Sulfolactate => 3-Sulfopyruvate. (2R)-3-Sulfolactate + NAD+ <=> 3-Sulfopyruvate + NADH + H+ (R07136, EC 1.1.1.37). Catalysed by malate dehydrogenase: Mext_1643.
Methanol => Formaldehyde. Methanol + 2 Ferricytochrome cL <=> Formaldehyde + 2 Ferrocytochrome cL + 2 H+ (R01146, EC 1.1.2.10, 1.1.2.7). Catalysed by methanol dehydrogenase (cytochrome c) subunit 1: Mext_4150; methanol dehydrogenase (cytochrome c) subunit 2: Mext_4147; lanthanide-dependent methanol dehydrogenase: Mext_0099, Mext_1809.
L-Serine => 5,10-Methylenetetrahydromethanopterin. L-Serine + 5,6,7,8-Tetrahydromethanopterin <=> 5,10-Methylenetetrahydromethanopterin + Glycine + H2O (R09099, EC 2.1.2.1). Catalysed by glycine hydroxymethyltransferase: Mext_3171.
5,10-Methylenetetrahydromethanopterin => 5,10-Methenyltetrahydromethanopterin. 5,10-Methylenetetrahydromethanopterin + NADP+ <=> 5,10-Methenyltetrahydromethanopterin + NADPH (R08059, EC 1.5.1.-). Catalysed by methylenetetrahydrofolate/methylenetetrahydromethanopterin dehydrogenase (NADP+): Mext_1797; methylene-tetrahydromethanopterin dehydrogenase: Mext_1829.
2-Phospho-D-glycerate <=> 3-Phospho-D-glycerate (R01518, EC 5.4.2.11). Catalysed by 2,3-bisphosphoglycerate-dependent phosphoglycerate mutase: Mext_1322, Mext_2506.
Formate => CO2. Formate + NAD+ <=> H+ + CO2 + NADH (R00519, EC 1.17.1.9). Catalysed by formate dehydrogenase major subunit: Mext_0389, Mext_4406, Mext_4582; formate dehydrogenase iron-sulfur subunit: Mext_0390, Mext_4405; formate dehydrogenase subunit delta: Mext_4407; formate dehydrogenase subunit gamma: Mext_0391, Mext_4404; formate dehydrogenase beta subunit: Mext_4581.
Formylmethanofuran => Formate. Formylmethanofuran + H2O <=> Formate + Methanofuran (R08060, EC 1.2.7.12). Catalysed by formylmethanofuran dehydrogenase subunit A: Mext_1826; formylmethanofuran dehydrogenase subunit B: Mext_1827; formylmethanofuran dehydrogenase subunit C: Mext_1824.
5,6,7,8-Tetrahydromethanopterin + Formaldehyde => 5,10-Methylenetetrahydromethanopterin. 5,6,7,8-Tetrahydromethanopterin + Formaldehyde <=> 5,10-Methylenetetrahydromethanopterin + H2O (R08058, EC 4.2.1.147). Catalysed by 5,6,7,8-tetrahydromethanopterin hydro-lyase: Mext_1450, Mext_1834, Mext_3143.
Methylamine => N-Methyl-L-glutamate. Methylamine + L-Glutamate <=> Ammonia + N-Methyl-L-glutamate (R01586, EC 2.1.1.21). Catalysed by methylamine---glutamate N-methyltransferase subunit A: Mext_1656; methylamine---glutamate N-methyltransferase subunit B: Mext_1657; methylamine---glutamate N-methyltransferase subunit C: Mext_1658.
N-Methyl-L-glutamate => Formaldehyde. N-Methyl-L-glutamate + Acceptor + H2O <=> L-Glutamate + Formaldehyde + Reduced acceptor (R00609, EC 1.5.99.5). Catalysed by methylglutamate dehydrogenase subunit A: Mext_1654; methylglutamate dehydrogenase subunit B: Mext_1653; methylglutamate dehydrogenase subunit C: Mext_1652; methylglutamate dehydrogenase subunit D: Mext_1651.

Other genes on the map:
Mext_0098: extracellular solute-binding protein family 3 [K16254]
Mext_4140: MxaD protein, putative [K16260]
Mext_4141: von Willebrand factor type A [K16259]
Mext_4142: conserved hypothetical protein [K16258]
Mext_4143: von Willebrand factor type A [K16257]
Mext_4144: MxaA protein, putative [K16256]
Mext_4148: cytochrome c class I [K16255]
Mext_4149: extracellular solute-binding protein family 3 [K16254]

Compounds on the reference map, across all species:
CO2; Pyruvate; Acetyl-CoA; Acetate; Oxaloacetate; Glycine; Glyoxylate; Formate; L-Serine; Formaldehyde; Phosphoenolpyruvate; L-Tyrosine; D-Fructose 6-phosphate; Tetrahydrofolate; Glycerone phosphate; D-Glyceraldehyde 3-phosphate; Methanol; 5,10-Methylenetetrahydrofolate; (S)-Malate; Hydroxypyruvate; Glycerone; 3-Phospho-D-glycerate; D-Ribulose 5-phosphate; Methylamine; Acetyl phosphate; D-Xylulose 5-phosphate; CO; D-Glycerate; 2-Oxoadipate; D-Fructose 1,6-bisphosphate; Tyramine; Dimethylamine; Trimethylamine; Sulfoacetaldehyde; 2-Phospho-D-glycerate; Methanofuran; Coenzyme F420; Formylmethanofuran; O-Phospho-L-serine; S-Formylglutathione; N-Methyl-L-glutamate; Reduced coenzyme F420; Trimethylamine N-oxide; 5,6,7,8-Tetrahydromethanopterin; 5-Formyl-5,6,7,8-tetrahydromethanopterin; Methane; 3-Phosphonooxypyruvate; Coenzyme M; 2-(Methylthio)ethanesulfonate; 5,10-Methenyltetrahydromethanopterin; L-Malyl-CoA; 5,10-Methylenetetrahydromethanopterin; 5-Methyl-5,6,7,8-tetrahydromethanopterin; Coenzyme B; 5-Amino-6-(1-D-ribitylamino)uracil; Coenzyme M 7-mercaptoheptanoylthreonine-phosphate heterodisulfide; 3-Sulfopyruvate; D-arabino-Hex-3-ulose 6-phosphate; (2R)-O-Phospho-3-sulfolactate; (2R)-3-Sulfolactate; S-(Hydroxymethyl)glutathione; (R)-(Homo)2-citrate; 2-Oxopimelate; 2-Oxosuberate; 7-Oxoheptanoic acid; 7-Mercaptoheptanoic acid; 7-Mercaptoheptanoylthreonine; (-)-threo-Iso(homo)2-citrate; (R)-(Homo)3-citrate; (-)-threo-Iso(homo)3-citrate; 5-Methyl-H4SPT; Tetrahydrosarcinapterin; Coenzyme F420-3; Coenzyme F420-1; Coenzyme F420-0; 7,8-Didemethyl-8-hydroxy-5-deazariboflavin; (2S)-Lactyl-2-diphospho-5'-guanosine; (2S)-2-Phospholactate; cis-(Homo)2-aconitate; cis-(Homo)3-aconitate; gamma-Glutamyltyramine; (5-Formylfuran-3-yl)methyl phosphate; [5-(Aminomethyl)furan-3-yl]methyl phosphate; [5-(Aminomethyl)furan-3-yl]methyl diphosphate; (4-{4-[2-(gamma-L-Glutamylamino)ethyl]phenoxymethyl}furan-2-yl)methanamine; 5-Amino-5-(4-hydroxybenzyl)-6-(D-ribitylimino)-5,6-dihydrouracil; Dehydro coenzyme F420-0; Enolpyruvoyl-2-diphospho-5'-guanosine

Modules complete in this genome:
Serine biosynthesis, glycerate-3P => serine (M00020)
Formaldehyde assimilation, serine pathway (M00346)

Related pathways:
Glycolysis / Gluconeogenesis; Pentose phosphate pathway; Glycine, serine and threonine metabolism; Lysine biosynthesis; Glyoxylate and dicarboxylate metabolism; Other carbon fixation pathways; Riboflavin metabolism; Folate biosynthesis; Nitrogen metabolism; Sulfur metabolism
